Gut microbiome atlas model msp_1071: genome-scale metabolic model of [Coprobacillus] sp. CAG:826 (metagenomic species pangenome msp_1071)
An automatically built model of a metagenomic species pangenome from the Human Gut Microbiome Atlas. It has no gene rules.

The model has 1101 reactions, 1114 metabolites and 0 genes. Metabolites by compartment: cytosol 978, boundary 135, extracellularC 1.
The model file names no subsystems; reactions are grouped by the subsystem or pathway that their identifiers have in BiGG, VMH, KEGG or MetaCyc, so a group may be only a fragment of its pathway.

Subsystems (reactions, genes):
- Reactions with no subsystem: 320, 0
- Transport: 146, 0
- Exchange and demand reactions: 127, 0
- Purine metabolism: 60, 0
- Pyrimidine metabolism: 44, 0
- Aminoacyl-tRNA biosynthesis: 17, 0
- Starch and sucrose metabolism: 16, 0
- Cysteine and methionine metabolism: 16, 0
- Galactose metabolism: 16, 0
- Fatty acid biosynthesis: 16, 0
- Terpenoid backbone biosynthesis: 16, 0
- Glycolysis / Gluconeogenesis: 14, 0
- Nicotinate and nicotinamide metabolism: 14, 0
- Pentose and glucuronate interconversions: 11, 0
- Phenylalanine, tyrosine and tryptophan biosynthesis: 11, 0
- Glycerolipid metabolism: 11, 0
- Pentose phosphate pathway: 11, 0
- Lysine biosynthesis: 11, 0
- Glycine, serine and threonine metabolism: 10, 0
- Amino sugar and nucleotide sugar metabolism: 9, 0
- Thiamine metabolism: 9, 0
- Steroid hormone biosynthesis: 9, 0
- Pantothenate and CoA biosynthesis: 8, 0
- Peptidoglycan biosynthesis: 8, 0
- Porphyrin and chlorophyll metabolism: 7, 0
- Glycerophospholipid metabolism: 7, 0
- One carbon pool by folate: 7, 0
- Fructose and mannose metabolism: 7, 0
- Drug metabolism - other enzymes: 7, 0
- Alanine, aspartate and glutamate metabolism: 6, 0
- Pyruvate metabolism: 6, 0
- Butanoate metabolism: 6, 0
- Glutathione metabolism: 5, 0
- Glyoxylate and dicarboxylate metabolism: 4, 0
- Riboflavin metabolism: 4, 0
- Ubiquinone and other terpenoid-quinone biosynthesis: 4, 0
- Propanoate metabolism: 4, 0
- Benzoate degradation: 4, 0
- Sphingolipid metabolism: 4, 0
- Histidine metabolism: 4, 0
- Vitamin B6 metabolism: 3, 0
- Phenylalanine metabolism: 3, 0
- Taurine and hypotaurine metabolism: 3, 0
- D-Glutamine and D-glutamate metabolism: 3, 0
- Citrate cycle (TCA cycle): 3, 0
- Synthesis and degradation of ketone bodies: 3, 0
- Methane metabolism: 3, 0
- Valine, leucine and isoleucine degradation: 3, 0
- Retinol metabolism: 3, 0
- Selenocompound metabolism: 3, 0
- Nitrotoluene degradation: 3, 0
- D-Alanine metabolism: 2, 0
- Sulfur metabolism: 2, 0
- Arginine and proline metabolism: 2, 0
- Carbon fixation in photosynthetic organisms: 2, 0
- Biotin metabolism: 2, 0
- Cyanoamino acid metabolism: 2, 0
- Tyrosine metabolism: 2, 0
- Folate biosynthesis: 2, 0
- Naphthalene degradation: 2, 0
- Ether lipid metabolism: 2, 0
- Chloroalkane and chloroalkene degradation: 2, 0
- (aminomethyl)phosphonate degradation: 1, 0
- Tropane, piperidine and pyridine alkaloid biosynthesis: 1, 0
- Streptomycin biosynthesis: 1, 0
- sedoheptulose bisphosphate bypass: 1, 0
- homospermidine biosynthesis: 1, 0
- L-lysine biosynthesis I: 1, 0
- glycocholate metabolism (bacteria): 1, 0
- Biosynthesis of siderophore group nonribosomal peptides: 1, 0
- methylglyoxal degradation VI: 1, 0
- superpathway of seleno-compound metabolism: 1, 0
- D-Arginine and D-ornithine metabolism: 1, 0
- catechol degradation to beta-ketoadipate: 1, 0
- Lipopolysaccharide biosynthesis: 1, 0
- lactose degradation II: 1, 0
- Phenylpropanoid biosynthesis: 1, 0
- acetyl-CoA fermentation to butanoate II: 1, 0
- Butirosin and neomycin biosynthesis: 1, 0
- Biosynthesis of ansamycins: 1, 0
- Bisphenol degradation: 1, 0
- Metabolism of xenobiotics by cytochrome P450: 1, 0
- kojibiose degradation: 1, 0
- Fatty Acid Degradation: 1, 0
- N-Glycan biosynthesis: 1, 0
- Biosynthesis of unsaturated fatty acids: 1, 0
- Valine, leucine and isoleucine biosynthesis: 1, 0
- superpathway of phospholipid biosynthesis I (bacteria): 1, 0
- Flavone and flavonol biosynthesis: 1, 0
- ketogluconate metabolism: 1, 0
- ATP biosynthesis: 1, 0
- L-leucine degradation I: 1, 0

Biomass reaction Biomass_Bacteria: 54.613 H2O + 59.98 ATP + 0.001787 NAD + 4.5e-05 NADH + 0.000335 NADPH + 0.000112 NADP + 0.000168 CoA + 0.01128 NH3 + 0.000223 FAD + 0.000223 Pyridoxal phosphate + 0.000223 S-Adenosyl-L-methionine + 0.000279 Acetyl-CoA + 0.2557 L-Glutamate + 0.000223 Heme + 0.003008 Mn2+ + 0.5953 Glycine + 0.003008 Zn2+ + 0.4991 L-Alanine + 0.2091 GTP + 0.3334 L-Lysine + 0.2342 L-Aspartate + 0.000223 GSH + 0.00376 Sulfate + 0.2874 L-Arginine + 0.1298 CTP + 0.2557 L-Glutamine + 0.2097 L-Serine + 0.000223 TPP + 0.003008 Cu2+ + 0.1493 L-Methionine + 0.1401 UTP + 0.004512 Ca2+ + 0.05523 L-Tryptophan + 0.18 L-Phenylalanine + 0.134 L-Tyrosine + 3.1e-05 Malonyl-CoA + 9.8e-05 Succinyl-CoA + 0.08899 L-Cysteine + 0.000223 Tetrahydrofolate + 0.004512 Cl- + 0.4378 L-Leucine + 0.02481 dATP + 0.03327 Putrescine + 0.0921 L-Histidine + 0.000223 5-10-Methylenetetrahydrofolate + 0.2148 L-Proline + 0.2342 L-Asparagine + 0.003008 Co2+ + 0.4119 L-Valine + 0.2465 L-Threonine + 0.000223 10-Formyltetrahydrofolate + 0.000223 Chorismate + 0.000223 Riboflavin + 0.02561 dGTP + 0.007519 Mg + 0.006744 Spermidine + 0.2823 L-Isoleucine + 0.000223 5-Methyltetrahydrofolate + 0.02561 dCTP + 0.02481 TTP + 0.000223 Siroheme + 5.5e-05 Bactoprenyl diphosphate + 0.006767 Fe2+ + 0.006767 fe3 + 0.001345 two linked disacharide tripeptide murein units (uncrosslinked, middle of chain) + 0.000605 two disacharide linked murein units, tripeptide crosslinked tetrapeptide (A2pm->D-ala) (middle of chain) + 0.005381 two linked disacharide tetrapeptide murein units (uncrosslinked, middle of chain) + 0.005448 two disacharide linked murein units, tetrapeptide corsslinked tetrapeptide (A2pm->D-ala) (middle of chain) + 0.000673 three disacharide linked murein units (tetrapeptide crosslinked tetrapeptide (A2pm->D-ala) & tetrapeptide corsslinked tetrapeptide (A2pm->D-ala)) (middle of chain) => 59.81 ADP + 58.8062 Phosphate + 0.7498 PPi + 59.81 H+ + Biomass